One subsystem of 2702.173 (emmamglass/bacterialvaginosis_interactions), a genome-scale metabolic model of Gardnerella vaginalis: 3 reactions and 3 genes.
The model file names no subsystems; reactions are grouped by the subsystem or pathway that their identifiers have in BiGG, VMH, KEGG or MetaCyc, so a group may be only a fragment of its pathway.
Gene identifiers with a prefix, such as gva:HMPREF0424_1177, appear to be sequence matches in KEGG and can belong to other species.

- dTDPglucose → dTDP-4-oxo-6-deoxy-D-glucose + H2O in the cytosol. Dtdp-Glucose 4,6-Dehydratase (EC 4.2.1.46), encoded by gva:HMPREF0424_1177.
- 6-O-phosphonato-alpha-D-glucopyranose → Inositol 3-phosphate in the cytosol. 1D-myo-inositol-3-phosphate lyase (isomerizing) (EC 5.5.1.4), encoded by gva:HMPREF0424_1276.
- Inositol 3-phosphate + H2O → Phosphate + L-Inositol in the cytosol. Myo-Inositol-1(Or 4)-Monophosphatase (EC 3.1.3.25), encoded by gva:HMPREF0424_0896.

Genes: gva:HMPREF0424_0896, gva:HMPREF0424_1177, gva:HMPREF0424_1276

Subsystem: Streptomycin biosynthesis